VcorneaeATCC50505 (maureencarey/paradigm): genome-scale metabolic model of an organism or community that the file does not name
File with_biomass_VcorneaeATCC50505.xml in the GitHub repository maureencarey/paradigm.

The model has 633 reactions, 706 metabolites and 159 genes. Metabolites by compartment: cytosol 560, extracellular space 134, periplasm 9, mitochondrion 1, chloroplast 1, extracellular 1.
The model file names no subsystems; reactions are grouped by the subsystem or pathway that their identifiers have in BiGG, VMH, KEGG or MetaCyc, so a group may be only a fragment of its pathway.

Subsystems (reactions, genes):
- Exchange and demand reactions: 136, 0
- Transport: 104, 19
- Reactions with no subsystem: 46, 19
- Glycerophospholipid metabolism: 42, 9
- Transport, extracellular: 38, 4
- Nucleotide Salvage Pathway: 30, 13
- Cofactor and Prosthetic Group Biosynthesis: 22, 16
- tRNA charging: 20, 24
- Cell Envelope Biosynthesis: 15, 7
- Glycolysis / Gluconeogenesis: 13, 14
- Alternate Carbon Metabolism: 12, 11
- Pentose phosphate pathway: 11, 7
- Glycerolipid metabolism: 9, 3
- Phospholipid Biosynthesis: 9, 8
- Fatty acid activation: 8, 1
- Transport, Inner Membrane: 8, 2
- Oxidative Phosphorylation: 6, 7
- Fatty acid biosynthesis: 6, 2
- Fatty Acid Metabolism: 4, 1
- Nucleotide Metabolism: 3, 3
- Cysteine Metabolism: 3, 6
- Purine and Pyrimidine Biosynthesis: 3, 5
- Nucleotides: 3, 3
- Fructose and mannose metabolism: 3, 3
- Valine, leucine and isoleucine degradation: 3, 1
- Folate biosynthesis: 3, 1
- Methylglyoxal Metabolism: 2, 1
- Biomass and maintenance functions: 2, 4
- Aminosugars metabolism: 2, 2
- Glutamate metabolism: 2, 2
- Pyruvate metabolism: 2, 2
- Glycine and Serine Metabolism: 2, 2
- Glutathione metabolism: 2, 1
- Starch and sucrose metabolism: 2, 2
- Lipid & Cell Wall Metabolism: 2, 2
- Sterol Metabolism: 2, 1
- Other Amino Acid Metabolism: 2, 2
- One carbon pool by folate: 2, 1
- Folate Metabolism: 1, 1
- iron metabolism: 1, 1
- Gluconeogenesis: 1, 1
- Glycerolipid Synthesis: 1, 1
- ATP-driven transport: 1, 1
- Nitrogen metabolism: 1, 1
- Lipids: 1, 1
- Alanine and Aspartate Metabolism: 1, 1
- ROS Detoxification: 1, 1
- Cofactor and Prosthetic Group Metabolism: 1, 2
- Lipopolysaccharide Biosynthesis / Recycling: 1, 2
- Pentose and glucuronate interconversions: 1, 1
- Riboflavin metabolism: 1, 1
- Xylose Metabolism: 1, 1
- Glycogen and sucrose metabolism: 1, 1
- Transport, chloroplast: 1, 1
- Transport, mitochondria: 1, 1
- Amino sugar and nucleotide sugar metabolism: 1, 1
- Carbohydrates and related molecules: 1, 1
- Phosphate and sulfur: 1, 1
- Complex Alcohol Metabolism: 1, 1
- Methionine Metabolism: 1, 1
- Purine metabolism: 1, 1
- Phospholipid Metabolism: 1, 1
- Sphingolipid metabolism: 1, 2
- Pyrimidine metabolism: 1, 1
- Quinone Biosynthesis: 1, 1
- Glycine, serine and threonine metabolism: 1, 1
- Phenylalanine metabolism: 1, 1
- Nitrite metabolism: 1, 1
- Arginine and proline metabolism: 1, 2
- Anaplerotic Reactions: 1, 1
- Fatty Acid Degradation: 1, 1
- Valine, leucine, and isoleucine metabolism: 1, 1
- Lipid Metabolism: 1, 1
- Translation: 1, 1
- Central Metabolism: 1, 1
- N-Glycan biosynthesis: 1, 1
- Alternate Carbon, Butanediol Metabolism: 1, 3
- Amino acids and related molecules: 1, 1
- Selenoamino acid metabolism: 1, 0
- Redox Metabolism: 1, 0
- Fatty acid synthesis: 1, 0
- Pyruvate metabolism;Glyoxylate metabolism: 1, 0
- Glycolysis/Gluconeogensis/Butanoate metabolism: 1, 0
- Energy Metabolism: 1, 0
- Galactose metabolism: 1, 0
- Phosphoglycerolipid metabolism: 1, 0
- Intracellular demand: 1, 0

Biomass reaction generic_biomass: 0.1364 L-Alanine + 0.1349 L-Arginine + 0.6245 L-Asparagine + 0.2994 L-Aspartate + 60.01 ATP + 0.0674 L-Cysteine + 0.1353 L-Glutamine + 0.3505 L-Glutamate + 0.1827 Glycine + 0.1063 L-Histidine + 0.3566 L-Isoleucine + 0.3405 L-Leucine + 0.5124 L-Lysine + 0.1019 L-Methionine + 0.1823 L-Phenylalanine + 0.1085 L-Proline + 0.3055 L-Serine + 0.2045 L-Threonine + 0.02095 L-Tryptophan + 0.1379 L-Tyrosine + 0.203 L-Valine => 59.81 ADP + biomass + 59.81 H+ + 59.806 Phosphate

Biomass reaction protein aggregate reaction for biomass: 0.1364 L-Alanyl-tRNA(Ala) + 0.1349 L-Arginyl-tRNA(Arg) + 0.6245 L-Asparaginyl-tRNA(Asn) + 0.2994 L-Aspartyl-tRNA(Asp) + 0.0674 L-Cysteinyl-tRNA(Cys) + 0.1 N Formylmethionyl tRNA + 0.1353 L-Glutaminyl-tRNA(Gln) + 0.3505 L-Glutamyl-tRNA(Glu) + 0.1827 Glycyl-tRNA(Gly) + 0.1063 L-Histidyl-tRNA(His) + 0.3566 L-Isoleucyl-tRNA(Ile) + 0.3405 L-Leucyl-tRNA(Leu) + 0.5124 L-Lysine-tRNA (Lys) + 0.1019 L-Methionyl-tRNA (Met) + 0.1823 L-Phenylalanyl-tRNA(Phe) + 0.1085 L-Prolyl-tRNA(Pro) + 0.3055 L-Seryl-tRNA(Ser) + 0.2045 L-Threonyl-tRNA(Thr) + 0.02095 L-Tryptophanyl-tRNA(Trp) + 0.1379 L-Tyrosyl-tRNA(Tyr) + 0.203 L-Valyl-tRNA(Val) => protein